# Cell cycle - Caulobacter - Rhizobium sp. S41
KEGG pathway rhv04112
Organism: Rhizobium sp. S41 (Prokaryotes > Bacteria > Alphaproteobacteria > Rhizobium)
Projected from a reference pathway through KEGG orthologs, so not all of it need apply to this organism.
Class: Cellular Processes > Cell growth and death

Interactions and regulation (reference wiring, genes placed by orthology)
* Key: -> activation, -| inhibition, => induced expression, =| repressed expression, --- binding, -+- dissociation, ..> indirect effect, -/- lost interaction, ... state change.
* BA939_04125 [pleC]/BA939_14130 [pleC] -> BA939_01275 [pleD] (phosphorylation)
* BA939_04125 [pleC]/BA939_14130 [pleC] -| BA939_01270 [divK] (dephosphorylation)
* BA939_04125 [pleC]/BA939_14130 [pleC] --- BA939_13815 [divJ]
* BA939_01270 [divK] -| BA939_01585 [cckA]
* BA939_01585 [cckA] -> BA939_06615 [chpT] (phosphorylation)
* BA939_06615 [chpT] -> BA939_06595 [ctrA] (phosphorylation)
* BA939_06615 [chpT] -| BA939_21585 [cpdR] (phosphorylation)
* BA939_06595 [ctrA] => BA939_01270 [divK]; BA939_04935 [ftsQ]; BA939_04925 [ftsZ]/BA939_17480 [ftsZ]; BA939_04930 [ftsA]; BA939_04965 [ftsW]; BA939_04960 [murG]; BA939_12900 [ccrM]; BA939_09820 [flp]; BA939_01275 [pleD]
* BA939_13815 [divJ] -> BA939_01270 [divK]; BA939_01275 [pleD] (phosphorylation)
* BA939_10300 [dnaA] => BA939_00310 [dnaB]/BA939_23600 [dnaB]
* BA939_01110 [lon] -| BA939_12900 [ccrM]
* the complex of BA939_01100 [clpP]/BA939_02775 [clpP]/BA939_05775 [clpP] + BA939_01105 [clpX] -| BA939_06595 [ctrA]
* the complex of BA939_01100 [clpP]/BA939_02775 [clpP]/BA939_05775 [clpP] + BA939_01105 [clpX] -| BA939_21585 [cpdR]

Genes
* BA939_01110: endopeptidase La [K01338; EC 3.4.21.53]
* BA939_01100: ATP-dependent Clp endopeptidase, proteolytic subunit ClpP [K01358; EC 3.4.21.92]
* BA939_02775: ATP-dependent Clp protease proteolytic subunit [K01358; EC 3.4.21.92]
* BA939_05775: ATP-dependent Clp protease proteolytic subunit [K01358; EC 3.4.21.92]
* BA939_10300: chromosomal replication initiation protein DnaA [K02313]
* BA939_00310: replicative DNA helicase [K02314; EC 5.6.2.3]
* BA939_23600: hypothetical protein [K02314; EC 5.6.2.3]
* BA939_01275: PleD family two-component system response regulator [K02488; EC 2.7.7.65]
* BA939_04960: undecaprenyldiphospho-muramoylpentapeptide beta-N-acetylglucosaminyltransferase [K02563; EC 2.4.1.227]
* BA939_09820: pilus assembly protein [K02651]
* BA939_04925: cell division protein FtsZ [K03531]
* BA939_17480: cell division protein FtsZ [K03531]
* BA939_01105: ATP-dependent protease ATP-binding subunit ClpX [K03544]
* BA939_04965: cell division protein FtsW [K03588; EC 2.4.99.28]
* BA939_04935: cell division protein FtsQ [K03589]
* BA939_04930: cell division protein FtsA [K03590]
* BA939_04125: two-component sensor histidine kinase [K07716; EC 2.7.13.3]
* BA939_14130: PAS domain-containing sensor histidine kinase [K07716; EC 2.7.13.3]
* BA939_13815: two-component sensor histidine kinase [K11357; EC 2.7.13.3]
* BA939_01270: two-component system response regulator [K11443]
* BA939_01680: RIP metalloprotease RseP [K11749; EC 3.4.24.-]
* BA939_12900: modification methylase [K13581; EC 2.1.1.72]
* BA939_06595: DNA-binding response regulator [K13584]
* BA939_01585: hybrid sensor histidine kinase/response regulator [K13587; EC 2.7.13.3]
* BA939_06615: histidine phosphotransferase [K13588]
* BA939_21585: MFS transporter [K13589]
